Pathway: Biosynthesis of secondary metabolites - Methylobacterium indicum (part 3 of 3)
KEGG pathway mind01110
Organism: Methylobacterium indicum (Prokaryotes > Bacteria > Alphaproteobacteria > Methylobacterium)
Projected from a reference pathway through KEGG orthologs, so not all of it need apply to this organism.

Further reactions
- 2-Polyprenyl-6-methoxyphenol <=> 2-Polyprenyl-6-methoxy-1,4-benzoquinone. 2-Polyprenyl-6-methoxyphenol + Oxygen <=> 2-Polyprenyl-6-methoxy-1,4-benzoquinone + H2O (R08773, EC 1.14.13.-). Catalysed by 2-octaprenyl-6-methoxyphenol hydroxylase: mvi_06120, mvi_25750.
- 2-Polyprenyl-6-methoxy-1,4-benzoquinone <=> 2-Polyprenyl-3-methyl-6-methoxy-1,4-benzoquinone. 2-Polyprenyl-6-methoxy-1,4-benzoquinone + S-Adenosyl-L-methionine <=> 2-Polyprenyl-3-methyl-6-methoxy-1,4-benzoquinone + S-Adenosyl-L-homocysteine (R08774). Catalysed by demethylmenaquinone methyltransferase / 2-methoxy-6-polyprenyl-1,4-benzoquinol methylase: ubiE.
- D-Fructose 1,6-bisphosphate <=> Glycerone phosphate + D-Glyceraldehyde 3-phosphate (R01068, EC 4.1.2.13). Catalysed by fructose-bisphosphate aldolase, class II: mvi_38360.
- D-Glyceraldehyde 3-phosphate <=> Glycerone phosphate (R01015, EC 5.3.1.1). Catalysed by triosephosphate isomerase (TIM): tpiA (mvi_50500).
- D-Glyceraldehyde 3-phosphate <=> 3-Phospho-D-glyceroyl phosphate. D-Glyceraldehyde 3-phosphate + Orthophosphate + NAD+ <=> 3-Phospho-D-glyceroyl phosphate + NADH + H+ (R01061, EC 1.2.1.12). Catalysed by glyceraldehyde 3-phosphate dehydrogenase (phosphorylating): mvi_38330.
- D-Glyceraldehyde 3-phosphate + D-Fructose 6-phosphate <=> D-Erythrose 4-phosphate + D-Xylulose 5-phosphate. D-Fructose 6-phosphate + D-Glyceraldehyde 3-phosphate <=> D-Erythrose 4-phosphate + D-Xylulose 5-phosphate (R01067, EC 2.2.1.1). Catalysed by transketolase: mvi_11430, mvi_11440, tkt (mvi_19130), mvi_47920, mvi_48670, mvi_48680.
- D-Glyceraldehyde 3-phosphate + Sedoheptulose 7-phosphate <=> D-Xylulose 5-phosphate + D-Ribose 5-phosphate. Sedoheptulose 7-phosphate + D-Glyceraldehyde 3-phosphate <=> D-Ribose 5-phosphate + D-Xylulose 5-phosphate (R01641, EC 2.2.1.1). Catalysed by transketolase: mvi_11430, mvi_11440, tkt, mvi_47920, mvi_48670, mvi_48680.
- D-Ribose 5-phosphate <=> 5-Phospho-alpha-D-ribose 1-diphosphate. ATP + D-Ribose 5-phosphate <=> AMP + 5-Phospho-alpha-D-ribose 1-diphosphate (R01049, EC 2.7.6.1). Catalysed by ribose-phosphate pyrophosphokinase: prs (mvi_21600).
- D-Ribose 5-phosphate <=> D-Ribulose 5-phosphate (R01056, EC 5.3.1.6). Catalysed by ribose 5-phosphate isomerase A: rpiA (mvi_43060).
- D-Glyceraldehyde 3-phosphate + Sedoheptulose 7-phosphate <=> D-Erythrose 4-phosphate + D-Fructose 6-phosphate. Sedoheptulose 7-phosphate + D-Glyceraldehyde 3-phosphate <=> D-Erythrose 4-phosphate + D-Fructose 6-phosphate (R08575, EC 2.2.1.2). Catalysed by transaldolase / glucose-6-phosphate isomerase: mvi_32840.
- D-Fructose 6-phosphate <=> D-Fructose 1,6-bisphosphate. D-Fructose 1,6-bisphosphate + H2O <=> D-Fructose 6-phosphate + Orthophosphate (R00762, EC 3.1.3.11). Catalysed by fructose-1,6-bisphosphatase I: fbp_2 (mvi_57550); fructose-1,6-bisphosphatase II / sedoheptulose-1,7-bisphosphatase: mvi_05950.
- D-Fructose 6-phosphate <=> D-Fructose 1,6-bisphosphate. Diphosphate + D-Fructose 6-phosphate <=> Orthophosphate + D-Fructose 1,6-bisphosphate (R00764, EC 2.7.1.90). Catalysed by diphosphate-dependent phosphofructokinase: pfp (mvi_44300).
- 2-Oxoadipate <=> Glutaryl-CoA. 2-Oxoadipate + CoA + NAD+ <=> Glutaryl-CoA + CO2 + NADH + H+ (R01933, EC 1.2.1.-). Catalysed by dihydrolipoyl dehydrogenase: mvi_02200, lpdA_1, lpdA_2, mvi_27960, mvi_34140; 2-oxoglutarate dehydrogenase E2 component (dihydrolipoamide succinyltransferase): sucB.
- Glutaryl-CoA <=> Crotonoyl-CoA. Glutaryl-CoA + Electron-transferring flavoprotein <=> Crotonoyl-CoA + Reduced electron-transferring flavoprotein + CO2 (R02488, EC 1.3.8.6). Catalysed by glutaryl-CoA dehydrogenase: gcdH (mvi_19510), mvi_63970.
- Indole <=> L-Tryptophan. L-Serine + Indole <=> L-Tryptophan + H2O (R00674, EC 4.2.1.20). Catalysed by tryptophan synthase alpha chain: trpA; tryptophan synthase beta chain: trpB.
- L-Arginine <=> Urea + L-Ornithine. L-Arginine + H2O <=> L-Ornithine + Urea (R00551, EC 3.5.3.1). Catalysed by arginase: mvi_29570.
- Urea <=> Urea-1-carboxylate. ATP + Urea + HCO3- <=> ADP + Orthophosphate + Urea-1-carboxylate (R00774, EC 6.3.4.6). Catalysed by urea/guanidine carboxylase: mvi_56220.
- Urea-1-carboxylate <=> CO2. Urea-1-carboxylate + H2O <=> 2 CO2 + 2 Ammonia (R00005, EC 3.5.1.54). Catalysed by allophanate hydrolase: mvi_23600.
- Agmatine <=> Putrescine. Agmatine + H2O <=> Putrescine + Urea (R01157, EC 3.5.3.11). Catalysed by agmatinase: mvi_53660.
- Propanoyl-CoA <=> (S)-Methylmalonyl-CoA. ATP + Propanoyl-CoA + HCO3- <=> ADP + Orthophosphate + (S)-Methylmalonyl-CoA (R01859, EC 6.4.1.3). Catalysed by propionyl-CoA carboxylase alpha subunit: pccA (mvi_18760); propionyl-CoA carboxylase beta subunit: mvi_00130.
- Prephenate <=> 3-(4-Hydroxyphenyl)pyruvate. Prephenate + NAD+ <=> 3-(4-Hydroxyphenyl)pyruvate + CO2 + NADH + H+ (R01728, EC 1.3.1.12). Catalysed by cyclohexadieny/prephenate dehydrogenase: tyrC.
- Isocitrate <=> Oxalosuccinate. Isocitrate + NADP+ <=> Oxalosuccinate + NADPH + H+ (R01899, EC 1.1.1.42). Catalysed by isocitrate dehydrogenase: icdA (mvi_37120).
- Oxalosuccinate <=> 2-Oxoglutarate. Oxalosuccinate <=> 2-Oxoglutarate + CO2 (R00268, EC 1.1.1.42). Catalysed by isocitrate dehydrogenase: icdA.
- (S)-Malate <=> Oxaloacetate. (S)-Malate + Quinone <=> Oxaloacetate + Hydroquinone (R00361, EC 1.1.5.4). Catalysed by malate dehydrogenase (quinone): mqo (mvi_04070).
- (S)-Malate <=> Fumarate. (S)-Malate <=> Fumarate + H2O (R01082, EC 4.2.1.2). Catalysed by fumarate hydratase, class I: mvi_38080; fumarate hydratase, class II: fumC (mvi_01830).
- D-Glucose 1-phosphate <=> alpha-D-Glucose 6-phosphate (R00959, EC 5.4.2.2). Catalysed by phosphoglucomutase: pgm (mvi_43600).
- alpha-D-Glucose 6-phosphate <=> beta-D-Glucose 6-phosphate (R02739, EC 5.3.1.9). Catalysed by transaldolase / glucose-6-phosphate isomerase: mvi_32840.
- beta-D-Glucose 6-phosphate <=> D-Glucono-1,5-lactone 6-phosphate. beta-D-Glucose 6-phosphate + NADP+ <=> D-Glucono-1,5-lactone 6-phosphate + NADPH + H+ (R02736, EC 1.1.1.363, 1.1.1.49). Catalysed by glucose-6-phosphate 1-dehydrogenase: zwf_1 (mvi_32870), zwf-2 (mvi_47150), zwf_2 (mvi_51140).
- D-Glucono-1,5-lactone 6-phosphate <=> 6-Phospho-D-gluconate. D-Glucono-1,5-lactone 6-phosphate + H2O <=> 6-Phospho-D-gluconate (R02035, EC 3.1.1.31). Catalysed by 6-phosphogluconolactonase: mvi_32880.
- 6-Phospho-D-gluconate <=> D-Ribulose 5-phosphate. 6-Phospho-D-gluconate + NADP+ <=> D-Ribulose 5-phosphate + CO2 + NADPH + H+ (R01528, EC 1.1.1.44). Catalysed by 6-phosphogluconate dehydrogenase: mvi_32860.
- 6-Phospho-D-gluconate <=> D-Ribulose 5-phosphate. 6-Phospho-D-gluconate + NAD+ <=> D-Ribulose 5-phosphate + CO2 + NADH + H+ (R10221, EC 1.1.1.343). Catalysed by 6-phosphogluconate dehydrogenase: mvi_32860.
- beta-D-Glucose 6-phosphate <=> D-Glucono-1,5-lactone 6-phosphate. beta-D-Glucose 6-phosphate + NAD+ <=> D-Glucono-1,5-lactone 6-phosphate + NADH + H+ (R10907, EC 1.1.1.363). Catalysed by glucose-6-phosphate 1-dehydrogenase: zwf_1, zwf-2, zwf_2.
- alpha-D-Glucose 6-phosphate <=> beta-D-Fructose 6-phosphate (R02740, EC 5.3.1.9). Catalysed by transaldolase / glucose-6-phosphate isomerase: mvi_32840.
- alpha-D-Glucose 6-phosphate <=> D-Fructose 6-phosphate (R13199, EC 5.3.1.9). Catalysed by transaldolase / glucose-6-phosphate isomerase: mvi_32840.
- D-Glucose 1-phosphate <=> D-Glucose 6-phosphate (R08639, EC 5.4.2.2). Catalysed by phosphoglucomutase: pgm.
- D-Glucose 6-phosphate <=> D-Glucose. ATP + D-Glucose <=> ADP + D-Glucose 6-phosphate (R00299, EC 2.7.1.2). Catalysed by glucokinase: glk (mvi_50170).
- D-Glucono-1,5-lactone <=> D-Gluconic acid. D-Glucono-1,5-lactone + H2O <=> D-Gluconic acid (R01519, EC 3.1.1.17). Catalysed by gluconolactonase: mvi_01470, mvi_07250, gnl (mvi_07530), GNL (mvi_22420), mvi_24100, mvi_46080.
- D-Gluconic acid <=> 6-Phospho-D-gluconate. ATP + D-Gluconic acid <=> ADP + 6-Phospho-D-gluconate (R01737, EC 2.7.1.12). Catalysed by gluconokinase: mvi_17140.
- D-Glucose 6-phosphate <=> D-Fructose 6-phosphate (R00771, EC 5.3.1.9). Catalysed by transaldolase / glucose-6-phosphate isomerase: mvi_32840.
- D-Glucose 6-phosphate <=> 1D-myo-Inositol 3-phosphate (R07324, EC 5.5.1.4). Catalysed by myo-inositol-1-phosphate synthase: mvi_03040.
- 1D-myo-Inositol 3-phosphate <=> myo-Inositol. 1D-myo-Inositol 3-phosphate + H2O <=> myo-Inositol + Orthophosphate (R01187, EC 3.1.3.25). Catalysed by myo-inositol-1(or 4)-monophosphatase: mvi_38390, mvi_57790, mvi_60120.
- Starch <=> D-Glucose 1-phosphate. Starch + Orthophosphate <=> Amylose + D-Glucose 1-phosphate (R02111, EC 2.4.1.1). Catalysed by glycogen phosphorylase: glgP (mvi_05410); 4-alpha-glucanotransferase: mvi_43960.
- Starch <=> Maltose + Dextrin. Starch <=> Dextrin + Maltose (R02112, EC 3.2.1.1). Catalysed by maltose alpha-D-glucosyltransferase / alpha-amylase: mvi_04670, mvi_43980.
- Maltodextrin <=> Maltose. Maltodextrin + H2O <=> Maltose (R11262, EC 3.2.1.1). Catalysed by maltose alpha-D-glucosyltransferase / alpha-amylase: mvi_04670, mvi_43980.
- 1-Hydroxy-1,2-dihydrolycopene <=> 3,4-Dihydroanhydrorhodovibrin. 1-Hydroxy-1,2-dihydrolycopene + S-Adenosyl-L-methionine <=> 3,4-Dihydroanhydrorhodovibrin + S-Adenosyl-L-homocysteine (R07527, EC 2.1.1.210). Catalysed by demethylspheroidene O-methyltransferase: mvi_08960.
- 3,4-Dihydroanhydrorhodovibrin <=> 3',4'-Dihydrorhodovibrin. 3,4-Dihydroanhydrorhodovibrin + H2O <=> 3',4'-Dihydrorhodovibrin (R07528, EC 4.2.1.131). Catalysed by carotenoid 1,2-hydratase: mvi_08930.
- 3',4'-Dihydrorhodovibrin <=> 3,4,3',4'-Tetrahydrospirilloxanthin. 3',4'-Dihydrorhodovibrin + S-Adenosyl-L-methionine <=> 3,4,3',4'-Tetrahydrospirilloxanthin + S-Adenosyl-L-homocysteine (R07529, EC 2.1.1.210). Catalysed by demethylspheroidene O-methyltransferase: mvi_08960.
- L-Homoserine <=> O-Succinyl-L-homoserine. Succinyl-CoA + L-Homoserine <=> CoA + O-Succinyl-L-homoserine (R01777, EC 2.3.1.46). Catalysed by homoserine O-acetyltransferase/O-succinyltransferase: metX (mvi_19410), mvi_52610.
- O-Succinyl-L-homoserine <=> Succinate + L-Cystathionine. O-Succinyl-L-homoserine + L-Cysteine <=> L-Cystathionine + Succinate (R03260, EC 2.5.1.48). Catalysed by cystathionine gamma-synthase: mvi_15660, metB (mvi_52400).
- Succinate <=> Succinyl-CoA. ATP + Succinate + CoA <=> ADP + Orthophosphate + Succinyl-CoA (R00405, EC 6.2.1.5). Catalysed by succinyl-CoA synthetase alpha subunit: sucD (mvi_17090); succinyl-CoA synthetase beta subunit: sucC_1 (mvi_17080).
- Succinate <=> Fumarate. Quinone + Succinate <=> Hydroquinone + Fumarate (R02164, EC 1.3.5.1). Catalysed by succinate dehydrogenase flavoprotein subunit: sdhA (mvi_45530); succinate dehydrogenase iron-sulfur subunit: sdhB (mvi_45560); succinate dehydrogenase cytochrome b subunit: sdhC (mvi_45510); succinate dehydrogenase membrane anchor subunit: mvi_45520.
- L-Threonine <=> Glycine. L-Threonine <=> Glycine + Acetaldehyde (R00751, EC 4.1.2.48). Catalysed by threonine aldolase: ald (mvi_33970).
- L-Threonine <=> 2-Oxobutanoate. L-Threonine <=> 2-Oxobutanoate + Ammonia (R00996, EC 4.3.1.19). Catalysed by threonine dehydratase: mvi_16510, ilvA1.
- Chlorobactene <=> Hydroxychlorobactene. Chlorobactene + H2O <=> Hydroxychlorobactene (R07543, EC 4.2.1.131). Catalysed by carotenoid 1,2-hydratase: mvi_08930.
- Penicillin <=> Penicilloic acid. Penicillin + H2O <=> Penicilloic acid (R06363, EC 3.5.2.6). Catalysed by beta-lactamase class A: mvi_15350.
- Fe-coproporphyrin III <=> Coproporphyrin III. Fe-coproporphyrin III + 2 H+ <=> Coproporphyrin III + Fe2+ (R11329, EC 4.99.1.9). Catalysed by protoporphyrin/coproporphyrin ferrochelatase: hemH.
- Aminofructose 6-phosphate <=> Iminoerythrose 4-phosphate. Aminofructose 6-phosphate + D-Ribose 5-phosphate <=> Iminoerythrose 4-phosphate + Sedoheptulose 7-phosphate (R06590, EC 2.2.1.1). Catalysed by transketolase: mvi_11430, mvi_11440, tkt, mvi_47920, mvi_48670, mvi_48680.
- 4,4'-Diaponeurosporene <=> 4,4'-Diaponeurosporenic acid. 4,4'-Diaponeurosporene + 3 Reduced acceptor + 3 Oxygen <=> 4,4'-Diaponeurosporenic acid + 3 Acceptor + 4 H2O (R07654). Catalysed by diapolycopene oxygenase: mvi_47440.
- 4,4'-Diapolycopene <=> 4,4'-Diapolycopenedial. 4,4'-Diapolycopene + 4 Reduced acceptor + 4 Oxygen <=> 4,4'-Diapolycopenedial + 4 Acceptor + 6 H2O (R09671, EC 1.14.99.44). Catalysed by diapolycopene oxygenase: mvi_47440.
- AMP <=> ADP. ATP + AMP <=> 2 ADP (R00127, EC 2.7.4.3). Catalysed by adenylate kinase: adk (mvi_12180).
- IMP <=> 1-(5'-Phosphoribosyl)-5-formamido-4-imidazolecarboxamide. IMP + H2O <=> 1-(5'-Phosphoribosyl)-5-formamido-4-imidazolecarboxamide (R01127, EC 3.5.4.10). Catalysed by phosphoribosylaminoimidazolecarboxamide formyltransferase / IMP cyclohydrolase: purH (mvi_51020).
- IMP <=> Xanthosine 5'-phosphate. IMP + NAD+ + H2O <=> Xanthosine 5'-phosphate + NADH + H+ (R01130, EC 1.1.1.205). Catalysed by IMP dehydrogenase: guaB (mvi_38290).
- Xanthosine 5'-phosphate <=> Xanthine. Xanthosine 5'-phosphate + Diphosphate <=> Xanthine + 5-Phospho-alpha-D-ribose 1-diphosphate (R02142, EC 2.4.2.22, 2.4.2.8). Catalysed by hypoxanthine phosphoribosyltransferase: mvi_15710; xanthine phosphoribosyltransferase: gpt (mvi_21290).
- Xanthosine 5'-phosphate <=> Xanthosine. Xanthosine 5'-phosphate + H2O <=> Xanthosine + Orthophosphate (R02719, EC 3.1.3.5). Catalysed by 5'/3'-nucleotidase: surE (mvi_30580); 5'-nucleotidase / UDP-sugar diphosphatase: mvi_58540.
- Xanthosine <=> Xanthine. Xanthosine + Orthophosphate <=> Xanthine + alpha-D-Ribose 1-phosphate (R02297, EC 2.4.2.1). Catalysed by purine-nucleoside phosphorylase: deoD (mvi_10350).
- L-Asparagine <=> L-Aspartate. L-Asparagine + H2O <=> L-Aspartate + Ammonia (R00485, EC 3.5.1.1, 3.5.1.38). Catalysed by L-asparaginase: mvi_49930; glutamin-(asparagin-)ase: ansB; L-asparaginase / beta-aspartyl-peptidase: mvi_56650.
- Sulfate <=> Adenylyl sulfate. ATP + Sulfate <=> Diphosphate + Adenylyl sulfate (R00529, EC 2.7.7.4). Catalysed by sulfate adenylyltransferase subunit 1: mvi_28520; sulfate adenylyltransferase subunit 2: cysD_1 (mvi_28530).
- L-Asparagine <=> L-Aspartate. ATP + L-Aspartate + L-Glutamine + H2O <=> AMP + Diphosphate + L-Asparagine + L-Glutamate (R00578, EC 6.3.5.4). Catalysed by asparagine synthase (glutamine-hydrolysing): mvi_20880.
- N-Acetylornithine <=> L-Ornithine. N-Acetylornithine + H2O <=> Acetate + L-Ornithine (R00669, EC 3.5.1.16). Catalysed by acetylornithine deacetylase: mvi_05640, mvi_07570, mvi_32930, mvi_38040.
- Ethanol <=> Acetaldehyde. Ethanol + NAD+ <=> Acetaldehyde + NADH + H+ (R00754, EC 1.1.1.1). Catalysed by alcohol dehydrogenase: mvi_40110, mvi_54080; S-(hydroxymethyl)glutathione dehydrogenase / alcohol dehydrogenase: adhC2 (mvi_53080).
- 5-Phosphoribosylamine <=> 5-Phospho-alpha-D-ribose 1-diphosphate. 5-Phosphoribosylamine + Diphosphate + L-Glutamate <=> L-Glutamine + 5-Phospho-alpha-D-ribose 1-diphosphate + H2O (R01072, EC 2.4.2.14). Catalysed by amidophosphoribosyltransferase: purF (mvi_35650).
- L-Leucine <=> 4-Methyl-2-oxopentanoate. L-Leucine + 2-Oxoglutarate <=> 4-Methyl-2-oxopentanoate + L-Glutamate (R01090, EC 2.6.1.42). Catalysed by branched-chain amino acid aminotransferase: mvi_03360, ilvE, ilvE2.
- Butanoyl-CoA <=> Crotonoyl-CoA. Butanoyl-CoA + FAD <=> FADH2 + Crotonoyl-CoA (R01175, EC 1.3.8.1, 1.3.8.7). Catalysed by butyryl-CoA dehydrogenase: mvi_51270; acyl-CoA dehydrogenase: acd_1 (mvi_03940), mvi_06440, mvi_08330, mvi_11740, mvi_19550.
- Phenyllactate <=> Phenylpyruvate. Phenyllactate + NAD+ <=> Phenylpyruvate + NADH + H+ (R01370, EC 1.1.1.237). Catalysed by hydroxycarboxylate dehydrogenase B: mvi_46040.
- Phenyllactate <=> Phenylpyruvate. Phenyllactate + NADP+ <=> Phenylpyruvate + NADPH + H+ (R01371, EC 1.1.1.237). Catalysed by hydroxycarboxylate dehydrogenase B: mvi_46040.
- alpha-D-Glucose <=> beta-D-Glucose (R01602, EC 5.1.3.3). Catalysed by aldose 1-epimerase: galM (mvi_31880).
- beta-D-Glucose <=> beta-D-Glucose 6-phosphate. ATP + beta-D-Glucose <=> ADP + beta-D-Glucose 6-phosphate (R01600, EC 2.7.1.2). Catalysed by glucokinase: glk.
- alpha-D-Glucose <=> alpha-D-Glucose 6-phosphate. ATP + alpha-D-Glucose <=> ADP + alpha-D-Glucose 6-phosphate (R01786, EC 2.7.1.2). Catalysed by glucokinase: glk.
- (S)-3-Hydroxybutanoyl-CoA <=> Acetoacetyl-CoA. (S)-3-Hydroxybutanoyl-CoA + NAD+ <=> Acetoacetyl-CoA + NADH + H+ (R01975, EC 1.1.1.35). Catalysed by 3-hydroxyacyl-CoA dehydrogenase / enoyl-CoA hydratase / 3-hydroxybutyryl-CoA epimerase: fadB_3 (mvi_40830).
- N-Acetylornithine <=> N-Acetyl-L-glutamate 5-semialdehyde. N-Acetylornithine + 2-Oxoglutarate <=> N-Acetyl-L-glutamate 5-semialdehyde + L-Glutamate (R02283, EC 2.6.1.11). Catalysed by acetylornithine/N-succinyldiaminopimelate aminotransferase: argD (mvi_32970).
- (S)-3-Hydroxybutanoyl-CoA <=> Crotonoyl-CoA. (S)-3-Hydroxybutanoyl-CoA <=> Crotonoyl-CoA + H2O (R03026, EC 4.2.1.150, 4.2.1.17). Catalysed by enoyl-CoA hydratase: mvi_31980; short-chain-enoyl-CoA hydratase: mvi_19360; 3-hydroxyacyl-CoA dehydrogenase / enoyl-CoA hydratase / 3-hydroxybutyryl-CoA epimerase: fadB_3.
- (S)-2-Methylbutanoyl-CoA <=> 2-Methylbut-2-enoyl-CoA. (S)-2-Methylbutanoyl-CoA + Acceptor <=> 2-Methylbut-2-enoyl-CoA + Reduced acceptor (R03172, EC 1.3.8.1, 1.3.8.7). Catalysed by butyryl-CoA dehydrogenase: mvi_51270; acyl-CoA dehydrogenase: acd_1, mvi_06440, mvi_08330, mvi_11740, mvi_19550.
- Links (S)-2-Methylbutanoyl-CoA and CoA. (S)-2-Methylbutanoyl-CoA + Enzyme N6-(dihydrolipoyl)lysine <=> CoA + [Dihydrolipoyllysine-residue (2-methylpropanoyl)transferase] S-(2-methylbutanoyl)dihydrolipoyllysine (R03174, EC 2.3.1.168). Catalysed by 2-oxoisovalerate dehydrogenase E2 component (dihydrolipoyl transacylase): mvi_02190.
- (R)-3-(4-Hydroxyphenyl)lactate <=> 3-(4-Hydroxyphenyl)pyruvate. (R)-3-(4-Hydroxyphenyl)lactate + NAD+ <=> 3-(4-Hydroxyphenyl)pyruvate + NADH + H+ (R03337, EC 1.1.1.237). Catalysed by hydroxycarboxylate dehydrogenase B: mvi_46040.
- (R)-3-(4-Hydroxyphenyl)lactate <=> 3-(4-Hydroxyphenyl)pyruvate. (R)-3-(4-Hydroxyphenyl)lactate + NADP+ <=> 3-(4-Hydroxyphenyl)pyruvate + NADPH + H+ (R03339, EC 1.1.1.237). Catalysed by hydroxycarboxylate dehydrogenase B: mvi_46040.
- 5-Phosphoribosylamine <=> 5'-Phosphoribosylglycinamide. ATP + 5-Phosphoribosylamine + Glycine <=> ADP + Orthophosphate + 5'-Phosphoribosylglycinamide (R04144, EC 6.3.4.13). Catalysed by phosphoribosylamine---glycine ligase: purD (mvi_21570).
- 5'-Phosphoribosylglycinamide <=> 5'-Phosphoribosyl-N-formylglycinamide. 10-Formyltetrahydrofolate + 5'-Phosphoribosylglycinamide <=> Tetrahydrofolate + 5'-Phosphoribosyl-N-formylglycinamide (R04325, EC 2.1.2.2). Catalysed by phosphoribosylglycinamide formyltransferase 1: purN (mvi_11190).
- 5'-Phosphoribosyl-N-formylglycinamide <=> 2-(Formamido)-N1-(5'-phosphoribosyl)acetamidine. ATP + 5'-Phosphoribosyl-N-formylglycinamide + L-Glutamine + H2O <=> ADP + Orthophosphate + 2-(Formamido)-N1-(5'-phosphoribosyl)acetamidine + L-Glutamate (R04463, EC 6.3.5.3). Catalysed by phosphoribosylformylglycinamidine synthase subunit PurS: purS (mvi_38420); phosphoribosylformylglycinamidine synthase subunit PurQ / glutaminase: purQ; phosphoribosylformylglycinamidine synthase subunit PurL: purL (mvi_05110).
- 2-(Formamido)-N1-(5'-phosphoribosyl)acetamidine <=> Aminoimidazole ribotide. ATP + 2-(Formamido)-N1-(5'-phosphoribosyl)acetamidine <=> ADP + Orthophosphate + Aminoimidazole ribotide (R04208, EC 6.3.3.1). Catalysed by phosphoribosylformylglycinamidine cyclo-ligase: purM (mvi_11180).
- Aminoimidazole ribotide <=> 5-Carboxyamino-1-(5-phospho-D-ribosyl)imidazole. ATP + Aminoimidazole ribotide + HCO3- <=> ADP + Orthophosphate + 5-Carboxyamino-1-(5-phospho-D-ribosyl)imidazole (R07404, EC 6.3.4.18). Catalysed by 5-(carboxyamino)imidazole ribonucleotide synthase: purK (mvi_05980).
- 5-Carboxyamino-1-(5-phospho-D-ribosyl)imidazole <=> 1-(5-Phospho-D-ribosyl)-5-amino-4-imidazolecarboxylate (R07405, EC 5.4.99.18). Catalysed by 5-(carboxyamino)imidazole ribonucleotide mutase: purE (mvi_05990).
- 1-(5-Phospho-D-ribosyl)-5-amino-4-imidazolecarboxylate <=> 1-(5'-Phosphoribosyl)-5-amino-4-(N-succinocarboxamide)-imidazole. ATP + 1-(5-Phospho-D-ribosyl)-5-amino-4-imidazolecarboxylate + L-Aspartate <=> ADP + Orthophosphate + 1-(5'-Phosphoribosyl)-5-amino-4-(N-succinocarboxamide)-imidazole (R04591, EC 6.3.2.6). Catalysed by phosphoribosylaminoimidazole-succinocarboxamide synthase: purC1 (mvi_12590), purC (mvi_24460).
- 1-(5'-Phosphoribosyl)-5-amino-4-(N-succinocarboxamide)-imidazole <=> 1-(5'-Phosphoribosyl)-5-amino-4-imidazolecarboxamide. 1-(5'-Phosphoribosyl)-5-amino-4-(N-succinocarboxamide)-imidazole <=> Fumarate + 1-(5'-Phosphoribosyl)-5-amino-4-imidazolecarboxamide (R04559, EC 4.3.2.2). Catalysed by adenylosuccinate lyase: purB (mvi_16410).
- 1-(5'-Phosphoribosyl)-5-amino-4-imidazolecarboxamide <=> 1-(5'-Phosphoribosyl)-5-formamido-4-imidazolecarboxamide. 10-Formyltetrahydrofolate + 1-(5'-Phosphoribosyl)-5-amino-4-imidazolecarboxamide <=> Tetrahydrofolate + 1-(5'-Phosphoribosyl)-5-formamido-4-imidazolecarboxamide (R04560, EC 2.1.2.3). Catalysed by phosphoribosylaminoimidazolecarboxamide formyltransferase / IMP cyclohydrolase: purH.
- (2S,3S)-3-Hydroxy-2-methylbutanoyl-CoA <=> 2-Methylacetoacetyl-CoA. (2S,3S)-3-Hydroxy-2-methylbutanoyl-CoA + NAD+ <=> 2-Methylacetoacetyl-CoA + NADH + H+ (R04203, EC 1.1.1.35). Catalysed by 3-hydroxyacyl-CoA dehydrogenase / enoyl-CoA hydratase / 3-hydroxybutyryl-CoA epimerase: fadB_3.
- (2S,3S)-3-Hydroxy-2-methylbutanoyl-CoA <=> 2-Methylbut-2-enoyl-CoA. (2S,3S)-3-Hydroxy-2-methylbutanoyl-CoA <=> 2-Methylbut-2-enoyl-CoA + H2O (R04204, EC 4.2.1.17). Catalysed by enoyl-CoA hydratase: mvi_31980; 3-hydroxyacyl-CoA dehydrogenase / enoyl-CoA hydratase / 3-hydroxybutyryl-CoA epimerase: fadB_3.
- 2-Octaprenyl-6-methoxy-1,4-benzoquinone <=> 2-Octaprenyl-3-methyl-6-methoxy-1,4-benzoquinone. 2-Octaprenyl-6-methoxy-1,4-benzoquinone + S-Adenosyl-L-methionine <=> 2-Octaprenyl-3-methyl-6-methoxy-1,4-benzoquinone + S-Adenosyl-L-homocysteine (R04990). Catalysed by demethylmenaquinone methyltransferase / 2-methoxy-6-polyprenyl-1,4-benzoquinol methylase: ubiE.
- Ethanol <=> Acetaldehyde. Ethanol + 2 Ferricytochrome c <=> 2 Ferrocytochrome c + Acetaldehyde + 2 H+ (R05198, EC 1.1.2.8). Catalysed by alcohol dehydrogenase (cytochrome c): mvi_08360, mvi_16330, exaA (mvi_21350).
- 2-Octaprenyl-3-methyl-5-hydroxy-6-methoxy-1,4-benzoquinone <=> Ubiquinone-8. 2-Octaprenyl-3-methyl-5-hydroxy-6-methoxy-1,4-benzoquinone + S-Adenosyl-L-methionine <=> Ubiquinone-8 + S-Adenosyl-L-homocysteine (R05614, EC 2.1.1.64). Catalysed by 2-polyprenyl-6-hydroxyphenyl methylase / 3-demethylubiquinone-9 3-methyltransferase: ubiG.
- Chlorophyllide <=> Protochlorophyllide. Chlorophyllide + Oxidized ferredoxin + 2 ADP + 2 Orthophosphate <=> Protochlorophyllide + Reduced ferredoxin + 2 ATP + 2 H2O (R06282, EC 1.3.7.7). Catalysed by light-independent protochlorophyllide reductase subunit L: bchL (mvi_09200); light-independent protochlorophyllide reductase subunit N: bchN (mvi_09170); light-independent protochlorophyllide reductase subunit B: bchB (mvi_09180).
- Chlorophyllide <=> Chlorophyll a. Chlorophyllide + Phytyl diphosphate <=> Chlorophyll a + Diphosphate (R06284, EC 2.5.1.62). Catalysed by chlorophyll/bacteriochlorophyll a synthase: mvi_09130.
- Chlorophyllide b <=> Chlorophyll b. Chlorophyllide b + Phytyl diphosphate <=> Chlorophyll b + Diphosphate (R09067, EC 2.5.1.62). Catalysed by chlorophyll/bacteriochlorophyll a synthase: mvi_09130.
- Chlorophyllide <=> 3-Vinylbacteriochlorophyllide a. Chlorophyllide + 2 Reduced ferredoxin + ATP + H2O + 2 H+ <=> 3-Vinylbacteriochlorophyllide a + 2 Oxidized ferredoxin + ADP + Orthophosphate (R09053, EC 1.3.7.15). Catalysed by 3,8-divinyl chlorophyllide a/chlorophyllide a reductase subunit X: mvi_08980; 3,8-divinyl chlorophyllide a/chlorophyllide a reductase subunit Y: bchY (mvi_08990); 3,8-divinyl chlorophyllide a/chlorophyllide a reductase subunit Z: mvi_09000.
- 3-Vinylbacteriochlorophyllide a <=> 3-Hydroxyethylbacteriochlorophyllide a. 3-Vinylbacteriochlorophyllide a + H2O <=> 3-Hydroxyethylbacteriochlorophyllide a (R09054, EC 4.2.1.165). Catalysed by 3-vinyl bacteriochlorophyllide hydratase: mvi_09160.
- 3-Hydroxyethylbacteriochlorophyllide a <=> Bacteriochlorophyllide a. 3-Hydroxyethylbacteriochlorophyllide a + NAD+ <=> Bacteriochlorophyllide a + NADH + H+ (R09055, EC 1.1.1.396). Catalysed by bacteriochlorophyllide a dehydrogenase: mvi_08970.
- Bacteriochlorophyllide a <=> Geranylgeranyl bacteriochlorophyllide a. Geranylgeranyl diphosphate + Bacteriochlorophyllide a <=> Geranylgeranyl bacteriochlorophyllide a + Diphosphate (R11514, EC 2.5.1.133). Catalysed by chlorophyll/bacteriochlorophyll a synthase: mvi_09130.
- Chlorophyllide <=> 3-Hydroxyethylchlorophyllide a. Chlorophyllide + H2O <=> 3-Hydroxyethylchlorophyllide a (R09059, EC 4.2.1.165). Catalysed by 3-vinyl bacteriochlorophyllide hydratase: mvi_09160.
- 3-Hydroxyethylchlorophyllide a <=> 3-Hydroxyethylbacteriochlorophyllide a. 3-Hydroxyethylchlorophyllide a + 2 Reduced ferredoxin + ATP + H2O + 2 H+ <=> 3-Hydroxyethylbacteriochlorophyllide a + 2 Oxidized ferredoxin + ADP + Orthophosphate (R09060, EC 1.3.7.15). Catalysed by 3,8-divinyl chlorophyllide a/chlorophyllide a reductase subunit X: mvi_08980; 3,8-divinyl chlorophyllide a/chlorophyllide a reductase subunit Y: bchY; 3,8-divinyl chlorophyllide a/chlorophyllide a reductase subunit Z: mvi_09000.
- Diplopterol <=> Squalene. Squalene + H2O <=> Diplopterol (R07323, EC 4.2.1.129). Catalysed by squalene-hopene/tetraprenyl-beta-curcumene cyclase: shc_1 (mvi_34500), shc_2 (mvi_55610).
- Ethanol <=> Acetaldehyde. Ethanol + 2 Ferricytochrome cL <=> Acetaldehyde + 2 Ferrocytochrome cL + 2 H+ (R09127, EC 1.1.2.7). Catalysed by methanol dehydrogenase (cytochrome c) subunit 1: mxaF' (mvi_06780); methanol dehydrogenase (cytochrome c) subunit 2: mvi_06810.
- Bacteriochlorophyll a <=> Geranylgeranyl bacteriochlorophyllide a. Bacteriochlorophyll a + 3 NADP+ <=> Geranylgeranyl bacteriochlorophyllide a + 3 NADPH + 3 H+ (R11226, EC 1.3.1.111). Catalysed by geranylgeranyl diphosphate/geranylgeranyl-bacteriochlorophyllide a reductase: bchP.
- UDP-glucose <=> D-Glucose 1-phosphate. UTP + D-Glucose 1-phosphate <=> Diphosphate + UDP-glucose (R00289, EC 2.7.7.9). Catalysed by UTP--glucose-1-phosphate uridylyltransferase: galU (mvi_29370).
- UDP-glucose <=> Amylose. UDP-glucose + Amylose <=> UDP + Amylose (R00292, EC 2.4.1.11). Catalysed by glycogen synthase: mvi_02980.
- D-Fructose <=> D-Fructose 6-phosphate. ATP + D-Fructose <=> ADP + D-Fructose 6-phosphate (R00760, EC 2.7.1.4). Catalysed by fructokinase: mvi_33200, mvi_53570.
- UDP-glucose <=> Sucrose 6'-phosphate. UDP-glucose + D-Fructose 6-phosphate <=> UDP + Sucrose 6'-phosphate (R00766, EC 2.4.1.14). Catalysed by sucrose-phosphate synthase: sps (mvi_56290).
- Sucrose <=> D-Fructose. Sucrose + H2O <=> D-Fructose + D-Glucose (R00801, EC 3.2.1.20). Catalysed by alpha-glucosidase: mvi_05430.
- UDP-glucose <=> alpha,alpha'-Trehalose 6-phosphate. UDP-glucose + alpha-D-Glucose 6-phosphate <=> UDP + alpha,alpha'-Trehalose 6-phosphate (R02737, EC 2.4.1.15). Catalysed by trehalose 6-phosphate synthase: mvi_29140.
- alpha,alpha'-Trehalose 6-phosphate <=> alpha,alpha-Trehalose. alpha,alpha'-Trehalose 6-phosphate + H2O <=> alpha,alpha-Trehalose + Orthophosphate (R02778, EC 3.1.3.12). Catalysed by trehalose 6-phosphate phosphatase: ostB (mvi_19110).
- (S)-3-Methyl-2-oxopentanoic acid + Enzyme N6-(lipoyl)lysine <=> [Dihydrolipoyllysine-residue (2-methylpropanoyl)transferase] S-(2-methylbutanoyl)dihydrolipoyllysine + CO2 (R04225, EC 1.2.4.4). Catalysed by 2-oxoisovalerate dehydrogenase E1 component subunit alpha: bkdA1 (mvi_02170); 2-oxoisovalerate dehydrogenase E1 component subunit beta: mvi_02180.
- Prephytoene diphosphate <=> all-trans-Phytoene + Diphosphate (R07270, EC 2.5.1.32). Catalysed by 15-cis-phytoene synthase: mvi_09370, mvi_30430.
- Enzyme N6-(dihydrolipoyl)lysine + NAD+ <=> Enzyme N6-(lipoyl)lysine + NADH + H+ (R07618, EC 1.8.1.4). Catalysed by dihydrolipoyl dehydrogenase: mvi_02200, lpdA_1, lpdA_2, mvi_27960, mvi_34140.

Other genes on the map
- mvi_50880: homospermidine synthase [K00808; EC 2.5.1.44]
- ppdK (mvi_50260): pyruvate, phosphate dikinase [K01006; EC 2.7.9.1]
- plsX (mvi_31520): phosphate acyltransferase [K03621; EC 2.3.1.274]
- mvi_13000: hypothetical protein [K22952; EC 4.1.99.24]

Modules complete in this genome
- Valine/isoleucine biosynthesis, pyruvate => valine / 2-oxobutanoate => isoleucine (M00019)
- Cysteine biosynthesis, serine => cysteine (M00021)
- Shikimate pathway, phosphoenolpyruvate + erythrose-4P => chorismate (M00022)
- Tryptophan biosynthesis, chorismate => tryptophan (M00023)
- Histidine biosynthesis, PRPP => histidine (M00026)
- Threonine biosynthesis, aspartate => homoserine => threonine (M00018)
- Lycopene biosynthesis, geranylgeranyl-PP => lycopene (M00097)
- Leucine biosynthesis, 2-oxoisovalerate => 2-oxoisocaproate (M00432)
- dTDP-L-Rha biosynthesis, Glc-1P => dTDP-L-Rha (M00793)
- Spirilloxanthin biosynthesis, bacteria, lycopene => spirilloxanthin (M01039)
